One subsystem of m9-EX_glyc_e5.0-deletion_crpContext_Model (extrevaro/e-merlin), a genome-scale metabolic model of Escherichia coli str. K-12 substr. MG1655: 11 reactions and 17 genes.
The model file names no subsystems; reactions are grouped by the subsystem or pathway that their identifiers have in BiGG, VMH, KEGG or MetaCyc, so a group may be only a fragment of its pathway.

1. Fumarate reductase
   Fumarate + Menaquinol 8 -> Menaquinone 8 + Succinate  (cytosol)
   Genes: frdD [b4151] and frdC [b4152] and frdB [b4153] and frdA [b4154]

2. Succinyl-CoA synthetase (ADP-forming), EC 6.2.1.5
   ATP C10H12N5O13P3 + CoA + Succinate <-> ADP C10H12N5O10P2 + Phosphate + Succinyl-CoA  (cytosol)
   Genes: sucC [b0728] and sucD [b0729]

3. Fumarate reductase, EC 1.3.99.1
   2-Demethylmenaquinol 8 + Fumarate -> 2-Demethylmenaquinone 8 + Succinate  (cytosol)
   Genes: frdD [b4151] and frdC [b4152] and frdB [b4153] and frdA [b4154]

4. Fumarase, EC 4.2.1.2
   Fumarate + H2O <-> L-Malate  (cytosol)
   Genes: fumC [b1611] or fumA [b1612] or fumB [b4122]

5. Malate dehydrogenase, EC 1.1.1.299, 1.1.1.37
   L-Malate + NAD+ <-> H+ + NADH + Oxaloacetate  (cytosol)
   Genes: mdh [b3236]

6. Citrate synthase, EC 2.3.3.1, 2.3.3.16, 2.3.3.3
   Acetyl-CoA + H2O + Oxaloacetate -> Citrate + CoA + H+  (cytosol)
   Genes: gltA [b0720]

7. Aconitase (half-reaction A, Citrate hydro-lyase), EC 4.2.1.3
   Citrate <-> Cis-Aconitate + H2O  (cytosol)
   Genes: acnB [b0118] or acnA [b1276]

8. Aconitase (half-reaction B, Isocitrate hydro-lyase), EC 4.2.1.3
   Cis-Aconitate + H2O <-> Isocitrate  (cytosol)
   Genes: acnB [b0118] or acnA [b1276]

9. Isocitrate dehydrogenase (NADP), EC 1.1.1.42
   Isocitrate + NADP+ <-> 2-Oxoglutarate + CO2 + NADPH  (cytosol)
   Genes: icd [b1136]

10. 2-Oxogluterate dehydrogenase, EC 1.2.1.52, 1.2.4.2, 1.8.1.4
   2-Oxoglutarate + CoA + NAD+ -> CO2 + NADH + Succinyl-CoA  (cytosol)
   Genes: lpd [b0116] and sucA [b0726] and sucB [b0727]

11. Malate oxidase, EC 1.1.5.4
   L-Malate + O2 <-> Hydrogen peroxide + Oxaloacetate  (cytosol)

Subsystem: Citric Acid Cycle